AGORA2 Escherichia coli DEC5E: Glycine, serine, alanine, and threonine metabolism
Organism: Escherichia coli DEC5E
21 reactions and 35 genes.

reaction | equation | compartment | EC | gene rule | PMID
aspartate kinase, irreversible | L-aspartate + ATP → 4-Phospho-L-aspartate + ADP | cytosol | - | 868159.3.4761.peg or 868159.3.4848.peg or 868159.3.5352.peg | -
aspartate-semialdehyde dehydrogenase | L-Aspartate 4-semialdehyde + Nicotinamide adenine dinucleotide phosphate + hydrogenphosphate ⇌ 4-Phospho-L-aspartate + proton + Nicotinamide adenine dinucleotide phosphate - reduced | cytosol | 1.2.1.11 | 868159.3.4092_2.peg | -
choline dehydrogenase | Choline + Nicotinamide adenine dinucleotide → betaine aldehyde + proton + Nicotinamide adenine dinucleotide - reduced | cytosol | 1.1.1.-, 1.1.1.1 | BC00_RS25050 or (BC00_RS24955 or BC00_RS19510 or BC00_RS18370 or BC00_RS06560 or BC00_RS02610 or WP_000645200.1 or WP_000061766.1) | -
betaine-aldehyde dehydrogenase | betaine aldehyde + Water + Nicotinamide adenine dinucleotide → glycine betaine + 2 proton + Nicotinamide adenine dinucleotide - reduced | cytosol | 1.2.1.8 | BC00_RS25045 | -
betaine-aldehyde dehydrogenase | betaine aldehyde + Water + Nicotinamide adenine dinucleotide phosphate → glycine betaine + 2 proton + Nicotinamide adenine dinucleotide phosphate - reduced | cytosol | 1.2.1.8 | BC00_RS25045 | -
homoserine dehydrogenase (NADH) | L-homoserine + Nicotinamide adenine dinucleotide ⇌ L-Aspartate 4-semialdehyde + proton + Nicotinamide adenine dinucleotide - reduced | cytosol | 1.1.1.3 | 868159.3.4761_1.peg or 868159.3.5352_1.peg | -
homoserine dehydrogenase (NADPH) | L-homoserine + Nicotinamide adenine dinucleotide phosphate ⇌ L-Aspartate 4-semialdehyde + proton + Nicotinamide adenine dinucleotide phosphate - reduced | cytosol | 1.1.1.3 | 868159.3.4761.peg or 868159.3.5352.peg | -
homoserine kinase | ATP + L-homoserine → ADP + proton + O-phosphonato-L-homoserine(2-) | cytosol | 2.7.1.39 | 868159.3.5353_6.peg | -
Threonine Synthase | Water + O-phosphonato-L-homoserine(2-) → hydrogenphosphate + L-threonine | cytosol | 4.2.3.1 | 868159.3.5354.peg | -
Threonine aldolase | L-threonine → Acetaldehyde + Glycine | cytosol | - | 868159.3.862.peg | -
glycine-cleavage complex | Glycine + proton + Lipoylprotein → S-Aminomethyldihydrolipoylprotein + Carbon dioxide | cytosol | 1.4.4.2 | BC00_RS10305 | -
glycine cleavage complex | S-Aminomethyldihydrolipoylprotein + 5,6,7,8-Tetrahydrofolate → Dihydrolipolprotein + 5,10-Methylenetetrahydrofolate + Ammonium | cytosol | 2.1.2.10 | (BC00_RS10300 and BC00_RS10295) or (WP_001028618.1 or BC00_RS12620) | -
glycine-cleavage complex | Dihydrolipolprotein + Nicotinamide adenine dinucleotide → proton + Lipoylprotein + Nicotinamide adenine dinucleotide - reduced | cytosol | 1.8.1.4 | BC00_RS01195 or (BC00_RS10300 and BC00_RS10305) or (unknown gene and BC00_RS10300 and unknown gene) | -
Glycine Hydroxymethyltransferase, Reversible | L-serine + 5,6,7,8-Tetrahydrofolate ⇌ Glycine + Water + 5,10-Methylenetetrahydrofolate | cytosol | 2.1.2.1 | 868159.3.3031.peg | -
glycine C-acetyltransferase | Acetyl-CoA + Glycine ⇌ L-2-amino-3-oxobutanoic acid + Coenzyme A | cytosol | 2.3.1.29 | 868159.3.3649_5.peg or 868159.3.4331_4.peg | -
L-threonine dehydrogenase | Nicotinamide adenine dinucleotide + L-threonine → L-2-amino-3-oxobutanoic acid + proton + Nicotinamide adenine dinucleotide - reduced | cytosol | 1.1.1.103 | 868159.3.4330.peg | -
L-Threonine Deaminase | L-threonine → 2-Oxobutanoate + Ammonium | cytosol | 4.3.1.19 | 868159.3.3784_2.peg or 868159.3.4537_3.peg | -
O-carbamoyl-L-serine ammonia-lyase (decarboxylating; pyruvate-forming) | Water + proton + O-Carbamoyl-L-serine ⇌ Carbon dioxide + 2 Ammonium + Pyruvate | cytosol | - | WP_000626399.1 | -
Phosphoserine Transaminase | 3-phosphonatooxypyruvate(3-) + L-glutamate → 2-Oxoglutarate + O-Phospho-L-serine | cytosol | 2.6.1.52 | 868159.3.902_2.peg | -
Phosphoserine Phosphatase (L-Serine) | Water + O-Phospho-L-serine → hydrogenphosphate + L-serine | cytosol | 3.1.3.3 | 868159.3.5336_4.peg | -
d_Serine deaminase | D-serine → Ammonium + Pyruvate | cytosol | 4.3.1.18 | WP_000426437.1 or BC00_RS13215 | -